One subsystem of KBase model GCF_000484505.1, a genome-scale metabolic model of Clostridium autoethanogenum DSM 10061: 53 reactions and 10 genes.
The model file names no subsystems; reactions are grouped by the subsystem or pathway that their identifiers have in BiGG, VMH, KEGG or MetaCyc, so a group may be only a fragment of its pathway.

1. diacylglycerol kinase (n-C14:1), EC 2.7.1.107
   ATP + 1,2-Diacyl-sn-glycerol ditetradec-7-enoyl <-> ADP + 1,2-ditetradec-7-enoyl-sn-glycerol 3-phosphate  (cytosol)
   Genes: CAETHG_RS14270

2. CDP-diacylglycerol synthetase (n-C14:1), EC 2.7.7.41
   CTP + 1,2-ditetradec-7-enoyl-sn-glycerol 3-phosphate <-> PPi + H+ + CDP-1,2-ditetradec-7-enoylglycerol  (cytosol)
   Genes: CAETHG_RS16645

3. Phosphatidylglycerol synthase (n-C14:1), EC 2.7.8.5
   Glycerol-3-phosphate + CDP-1,2-ditetradec-7-enoylglycerol <-> CMP + Phosphatidylglycerophosphate ditetradec-7-enoyl  (cytosol)
   Genes: CAETHG_RS16745 and CAETHG_RS06675

4. Phosphatidylserine syntase (n-C14:1), EC 2.7.8.8
   L-Serine + CDP-1,2-ditetradec-7-enoylglycerol -> CMP + 2 H+ + phosphatidylserine ditetradec-7-enoyl  (cytosol)
   Genes: CAETHG_RS11850

5. Phosphatidylserine decarboxylase (n-C14:1), EC 4.1.1.65
   2 H+ + phosphatidylserine ditetradec-7-enoyl <-> CO2 + phosphatidylethanolamine ditetradec-7-enoyl  (cytosol)
   Genes: CAETHG_RS10720

6. sn-Glycerol-3-phosphate:NADP+ 2-oxidoreductase, EC 1.1.1.94
   NADP + Glycerol-3-phosphate <-> NADPH + H+ + Glycerone-phosphate  (cytosol)
   Genes: CAETHG_RS16355

7. sn-Glycerol-3-phosphate:NAD+ 2-oxidoreductase, EC 1.1.1.8, 1.1.1.94
   NAD + Glycerol-3-phosphate <-> NADH + H+ + Glycerone-phosphate  (cytosol)
   Genes: CAETHG_RS16355

8. glycerol-3-phosphate acyltransferase (C18:0), EC 2.3.1.15
   H+ + Glycerol-3-phosphate + Octadecanoyl-ACP <-> ACP + 1-octadecanoyl-sn-glycerol 3-phosphate  (cytosol)
   Genes: CAETHG_RS16510

9. 1-octadecanoyl-sn-glycerol 3-phosphate O-acyltransferase (n-C18:0), EC 2.3.1.51
   2 H+ + Octadecanoyl-ACP + 1-octadecanoyl-sn-glycerol 3-phosphate -> ACP + 1,2-dioctadecanoyl-sn-glycerol 3-phosphate  (cytosol)
   Genes: CAETHG_RS13530 and CAETHG_RS08580

10. CDP-diacylglycerol synthetase (n-C18:0), EC 2.7.7.41
   CTP + 1,2-dioctadecanoyl-sn-glycerol 3-phosphate <-> PPi + H+ + CDP-1,2-dioctadecanoylglycerol  (cytosol)
   Genes: CAETHG_RS16645

11. Phosphatidylserine syntase (n-C18:0), EC 2.7.8.8
   L-Serine + CDP-1,2-dioctadecanoylglycerol -> CMP + 2 H+ + phosphatidylserine dioctadecanoyl  (cytosol)
   Genes: CAETHG_RS11850

12. Phosphatidylserine decarboxylase (n-C18:0), EC 4.1.1.65
   2 H+ + phosphatidylserine dioctadecanoyl <-> CO2 + phosphatidylethanolamine dioctadecanoyl  (cytosol)
   Genes: CAETHG_RS10720

13. Phosphatidylglycerol synthase (n-C18:0), EC 2.7.8.5
   Glycerol-3-phosphate + CDP-1,2-dioctadecanoylglycerol <-> CMP + Phosphatidylglycerophosphate dioctadecanoyl  (cytosol)
   Genes: CAETHG_RS16745 and CAETHG_RS06675

14. phosphatidylglycerol phosphate phosphatase (n-C18:0), EC 3.1.3.27
   H2O + Phosphatidylglycerophosphate dioctadecanoyl -> Phosphate + H+ + Phosphatidylglycerol dioctadecanoyl  (cytosol)

15. diacylglycerol kinase (n-C18:0), EC 2.7.1.107
   ATP + 1,2-Diacyl-sn-glycerol dioctadecanoyl <-> ADP + 1,2-dioctadecanoyl-sn-glycerol 3-phosphate  (cytosol)
   Genes: CAETHG_RS14270

16. diacylglycerol kinase (n-C18:1), EC 2.7.1.107
   ATP + 1,2-Diacyl-sn-glycerol dioctadec-11-enoyl <-> ADP + 1,2-dioctadec-11-enoyl-sn-glycerol 3-phosphate  (cytosol)
   Genes: CAETHG_RS14270

17. CDP-diacylglycerol synthetase (n-C18:1), EC 2.7.7.41
   CTP + 1,2-dioctadec-11-enoyl-sn-glycerol 3-phosphate <-> PPi + H+ + CDP-1,2-dioctadec-11-enoylglycerol  (cytosol)
   Genes: CAETHG_RS16645

18. Phosphatidylglycerol synthase (n-C18:1), EC 2.7.8.5
   Glycerol-3-phosphate + CDP-1,2-dioctadec-11-enoylglycerol <-> CMP + Phosphatidylglycerophosphate dioctadec-11-enoyl  (cytosol)
   Genes: CAETHG_RS16745 and CAETHG_RS06675

19. Phosphatidylserine syntase (n-C18:1), EC 2.7.8.8
   L-Serine + CDP-1,2-dioctadec-11-enoylglycerol -> CMP + 2 H+ + phosphatidylserine dioctadec-11-enoyl  (cytosol)
   Genes: CAETHG_RS11850

20. Phosphatidylserine decarboxylase (n-C18:1), EC 4.1.1.65
   2 H+ + phosphatidylserine dioctadec-11-enoyl <-> CO2 + phosphatidylethanolamine dioctadec-11-enoyl  (cytosol)
   Genes: CAETHG_RS10720

21. diacylglycerol kinase (n-C16:0), EC 2.7.1.107
   ATP + 1,2-Diacyl-sn-glycerol dihexadecanoyl <-> ADP + 1,2-dihexadecanoyl-sn-glycerol 3-phosphate  (cytosol)
   Genes: CAETHG_RS14270

22. CDP-diacylglycerol synthetase (n-C16:0), EC 2.7.7.41
   CTP + 1,2-dihexadecanoyl-sn-glycerol 3-phosphate <-> PPi + H+ + CDP-1,2-dihexadecanoylglycerol  (cytosol)
   Genes: CAETHG_RS16645

23. Phosphatidylglycerol synthase (n-C16:0), EC 2.7.8.5
   Glycerol-3-phosphate + CDP-1,2-dihexadecanoylglycerol <-> CMP + Phosphatidylglycerophosphate dihexadecanoyl  (cytosol)
   Genes: CAETHG_RS16745 and CAETHG_RS06675

24. Phosphatidylserine syntase (n-C16:0), EC 2.7.8.8
   L-Serine + CDP-1,2-dihexadecanoylglycerol -> CMP + 2 H+ + phosphatidylserine dihexadecanoyl  (cytosol)
   Genes: CAETHG_RS11850

25. Phosphatidylserine decarboxylase (n-C16:0), EC 4.1.1.65
   2 H+ + phosphatidylserine dihexadecanoyl <-> CO2 + phosphatidylethanolamine dihexadecanoyl  (cytosol)
   Genes: CAETHG_RS10720

26. glycerol-3-phosphate acyltransferase (C12:0), EC 2.3.1.15
   Glycerol-3-phosphate + Dodecanoyl-ACP -> ACP + 1-dodecanoyl-sn-glycerol 3-phosphate  (cytosol)
   Genes: CAETHG_RS16510

27. 1-tetradecanoyl-sn-glycerol 3-phosphate O-acyltransferase (n-C12:0), EC 2.3.1.51
   H+ + Dodecanoyl-ACP + 1-dodecanoyl-sn-glycerol 3-phosphate -> ACP + 1,2-didodecanoyl-sn-glycerol 3-phosphate  (cytosol)
   Genes: CAETHG_RS13530 and CAETHG_RS08580

28. CDP-diacylglycerol synthetase (n-C12:0), EC 2.7.7.41
   CTP + 1,2-didodecanoyl-sn-glycerol 3-phosphate <-> PPi + H+ + CDP-1,2-didodecanoylglycerol  (cytosol)
   Genes: CAETHG_RS16645

29. Phosphatidylserine syntase (n-C12:0), EC 2.7.8.8
   L-Serine + CDP-1,2-didodecanoylglycerol -> CMP + 2 H+ + phosphatidylserine didodecanoyl  (cytosol)
   Genes: CAETHG_RS11850

30. Phosphatidylserine decarboxylase (n-C12:0), EC 4.1.1.65
   2 H+ + phosphatidylserine didodecanoyl <-> CO2 + phosphatidylethanolamine didodecanoyl  (cytosol)
   Genes: CAETHG_RS10720

31. Phosphatidylglycerol synthase (n-C12:0), EC 2.7.8.5
   Glycerol-3-phosphate + CDP-1,2-didodecanoylglycerol <-> CMP + Phosphatidylglycerophosphate didodecanoyl  (cytosol)
   Genes: CAETHG_RS16745 and CAETHG_RS06675

32. diacylglycerol kinase (n-C12:0), EC 2.7.1.107
   ATP + 1,2-Diacyl-sn-glycerol didodecanoyl <-> ADP + 1,2-didodecanoyl-sn-glycerol 3-phosphate  (cytosol)
   Genes: CAETHG_RS14270

33. glycerol-3-phosphate acyltransferase (C14:0), EC 2.3.1.15
   Glycerol-3-phosphate + Myristoyl-ACP -> ACP + 1-tetradecanoyl-sn-glycerol 3-phosphate  (cytosol)
   Genes: CAETHG_RS16510

34. 1-tetradecanoyl-sn-glycerol 3-phosphate O-acyltransferase (n-C14:0), EC 2.3.1.51
   H+ + Myristoyl-ACP + 1-tetradecanoyl-sn-glycerol 3-phosphate -> ACP + 1,2-ditetradecanoyl-sn-glycerol 3-phosphate  (cytosol)
   Genes: CAETHG_RS13530 and CAETHG_RS08580

35. CDP-diacylglycerol synthetase (n-C14:0), EC 2.7.7.41
   CTP + 1,2-ditetradecanoyl-sn-glycerol 3-phosphate <-> PPi + H+ + CDP-1,2-ditetradecanoylglycerol  (cytosol)
   Genes: CAETHG_RS16645

36. Phosphatidylserine syntase (n-C14:0), EC 2.7.8.8
   L-Serine + CDP-1,2-ditetradecanoylglycerol -> CMP + 2 H+ + phosphatidylserine ditetradecanoyl  (cytosol)
   Genes: CAETHG_RS11850

37. Phosphatidylserine decarboxylase (n-C14:0), EC 4.1.1.65
   2 H+ + phosphatidylserine ditetradecanoyl <-> CO2 + phosphatidylethanolamine ditetradecanoyl  (cytosol)
   Genes: CAETHG_RS10720

38. Phosphatidylglycerol synthase (n-C14:0), EC 2.7.8.5
   Glycerol-3-phosphate + CDP-1,2-ditetradecanoylglycerol <-> CMP + Phosphatidylglycerophosphate ditetradecanoyl  (cytosol)
   Genes: CAETHG_RS16745 and CAETHG_RS06675

39. diacylglycerol kinase (n-C14:0), EC 2.7.1.107
   ATP + 1,2-Diacyl-sn-glycerol ditetradecanoyl <-> ADP + 1,2-ditetradecanoyl-sn-glycerol 3-phosphate  (cytosol)
   Genes: CAETHG_RS14270

40. glycerol-3-phosphate acyltransferase (C18:1), EC 2.3.1.15
   2 H+ + Glycerol-3-phosphate + Octadecenoyl-ACP -> ACP + 1-octadec-11-enoyl-sn-glycerol 3-phosphate  (cytosol)
   Genes: CAETHG_RS16510

41. 1-octadec-7-enoyl-sn-glycerol 3-phosphate O-acyltransferase (n-C18:1), EC 2.3.1.51
   H+ + Octadecenoyl-ACP + 1-octadec-11-enoyl-sn-glycerol 3-phosphate -> ACP + 1,2-dioctadec-11-enoyl-sn-glycerol 3-phosphate  (cytosol)
   Genes: CAETHG_RS13530 and CAETHG_RS08580

42. glycerol-3-phosphate acyltransferase (C14:1), EC 2.3.1.15
   2 H+ + Glycerol-3-phosphate + Tetradecenoyl-ACP -> ACP + 1-tetradec-7-enoyl-sn-glycerol 3-phosphate  (cytosol)
   Genes: CAETHG_RS16510

43. 1-tetradec-7-enoyl-sn-glycerol 3-phosphate O-acyltransferase (n-C14:1), EC 2.3.1.51
   H+ + Tetradecenoyl-ACP + 1-tetradec-7-enoyl-sn-glycerol 3-phosphate -> ACP + 1,2-ditetradec-7-enoyl-sn-glycerol 3-phosphate  (cytosol)
   Genes: CAETHG_RS13530 and CAETHG_RS08580

44. glycerol-3-phosphate acyltransferase (C16:1), EC 2.3.1.15
   2 H+ + Glycerol-3-phosphate + Hexadecenoyl-ACP -> ACP + 1-hexadec-9-enoyl-sn-glycerol 3-phosphate  (cytosol)
   Genes: CAETHG_RS16510

45. 1-hexadec-7-enoyl-sn-glycerol 3-phosphate O-acyltransferase (n-C16:1), EC 2.3.1.51
   H+ + Hexadecenoyl-ACP + 1-hexadec-9-enoyl-sn-glycerol 3-phosphate -> ACP + 1,2-dihexadec-9-enoyl-sn-glycerol 3-phosphate  (cytosol)
   Genes: CAETHG_RS13530 and CAETHG_RS08580

46. CDP-diacylglycerol synthetase (n-C16:1), EC 2.7.7.41
   CTP + 1,2-dihexadec-9-enoyl-sn-glycerol 3-phosphate <-> PPi + H+ + CDP-1,2-dihexadec-9-enoylglycerol  (cytosol)
   Genes: CAETHG_RS16645

47. Phosphatidylserine syntase (n-C16:1), EC 2.7.8.8
   L-Serine + CDP-1,2-dihexadec-9-enoylglycerol -> CMP + 2 H+ + phosphatidylserine dihexadec-9-enoyl  (cytosol)
   Genes: CAETHG_RS11850

48. Phosphatidylserine decarboxylase (n-C16:1), EC 4.1.1.65
   2 H+ + phosphatidylserine dihexadec-9-enoyl <-> CO2 + phosphatidylethanolamine dihexadec-9enoyl  (cytosol)
   Genes: CAETHG_RS10720

49. Phosphatidylglycerol synthase (n-C16:1), EC 2.7.8.5
   Glycerol-3-phosphate + CDP-1,2-dihexadec-9-enoylglycerol <-> CMP + Phosphatidylglycerophosphate dihexadec-9-enoyl  (cytosol)
   Genes: CAETHG_RS16745 and CAETHG_RS06675

50. diacylglycerol kinase (n-C16:1), EC 2.7.1.107
   ATP + 1,2-Diacyl-sn-glycerol dihexadec-9-enoyl <-> ADP + 1,2-dihexadec-9-enoyl-sn-glycerol 3-phosphate  (cytosol)
   Genes: CAETHG_RS14270

51. glycerol-3-phosphate acyltransferase (C16:0), EC 2.3.1.15
   2 H+ + Glycerol-3-phosphate + Palmitoyl-ACP -> ACP + 1-hexadecanoyl-sn-glycerol 3-phosphate  (cytosol)
   Genes: CAETHG_RS16510

52. 1-hexadecanoyl-sn-glycerol 3-phosphate O-acyltransferase (n-C16:0), EC 2.3.1.51
   H+ + Palmitoyl-ACP + 1-hexadecanoyl-sn-glycerol 3-phosphate -> ACP + 1,2-dihexadecanoyl-sn-glycerol 3-phosphate  (cytosol)
   Genes: CAETHG_RS13530 and CAETHG_RS08580

53. CDPglycerol phosphoglycerohydrolase, EC 3.6.1.16
   CMP + 2 H+ + Glycerol-3-phosphate -> H2O + CDPglycerol  (cytosol)

Genes: CAETHG_RS13530, CAETHG_RS08580, CAETHG_RS14270, CAETHG_RS16645, CAETHG_RS11850, CAETHG_RS10720, CAETHG_RS16355, CAETHG_RS16510, CAETHG_RS16745, CAETHG_RS06675

Subsystem: Glycerophospholipid metabolism